Path2Models BMID000000142845: Pentose and glucuronate interconversions
Organism: Marinobacter adhaerens (strain HP15)
3 reactions and 4 genes.
The model assigns no subsystems; reactions are grouped by the KEGG pathway of their KEGG reaction, so a group may be only a fragment of its pathway. Arrows are two-way because the pipeline did not curate directions.

1. D-Ribulose-5-phosphate 3-epimerase (MNXR4653_i), EC 5.1.3.1
   D-xylulose 5-phosphate(2-) <=> D-ribulose 5-phosphate(2-)  (intracellular)
   Genes: HP15_3286

2. UTP:alpha-D-glucose-1-phosphate uridylyltransferase (MNXR37123_i), EC 2.7.7.9
   H(+) + diphosphate(3-) + UDP-D-glucose(2-) <=> H(+) + UTP (3-) + alpha-D-glucose 1-phosphate(2-)  (intracellular)
   Genes: HP15_1935

3. UDP-glucose:NAD+ 6-oxidoreductase (MNXR24865_i), EC 1.1.1.22
   H2O + UDP-D-glucose(2-) + 2 NAD(+) <=> 3 H(+) + 2 NADH(2-) + UDP-alpha-D-glucuronate(3-)  (intracellular)
   Genes: HP15_2047 or HP15_2385